Glyoxylate and dicarboxylate metabolism in Firmicutes bacterium CAG:124 (metagenomic species pangenome msp_0205)
Subsystem of Gut microbiome atlas model msp_0205, a genome-scale metabolic model of Firmicutes bacterium CAG:124 (metagenomic species pangenome msp_0205). It holds 10 reactions.
The model file names no subsystems; reactions are grouped by the subsystem or pathway that their identifiers have in BiGG, VMH, KEGG or MetaCyc, so a group may be only a fragment of its pathway.

reaction | equation | compartment | EC | gene rule | PMID
(R,R)-Tartrate hydro-lyase | Tartrate => H2O + Oxaloacetate | cytosol | 4.2.1.32, 4.2.1.81 | - | -
4-Hydroxy-2-oxoglutarate glyoxylate-lyase | 4-Hydroxy-2-oxoglutarate => Pyruvate + Glyoxalate | cytosol | 4.1.3.16, 4.1.1.3, 4.1.2.14 | - | -
Glycolate:NAD+ oxidoreductase | NADH + Glyoxalate + H+ => NAD + Glycolate | cytosol | 1.1.1.26, 1.1.1.29 | - | -
(S)-2-Hydroxy-acid:oxygen 2-oxidoreductase | O2 + Glycolate => H2O2 + Glyoxalate | cytosol | 1.1.3.15 | - | -
Formate:NAD+ oxidoreductase | NAD + Formate => NADH + CO2 | cytosol | 1.2.1.2 | - | -
glycine synthase | NAD + Glycine + Tetrahydrofolate <=> NADH + CO2 + NH3 + 5-10-Methylenetetrahydrofolate | cytosol | 2.1.2.10 | - | -
glycolaldehyde:NAD+ oxidoreductase | H2O + NAD + Glycolaldehyde => NADH + 2 H+ + Glycolate | cytosol | 1.2.1.21 | - | -
2-Phosphoglycolate phosphohydrolase | H2O + 2-Phosphoglycolate => Phosphate + H+ + Glycolate | cytosol | 3.1.3.18 | - | -
(3R)-3-Hydroxybutanoyl-CoA hydro-lyase | (R)-3-Hydroxybutanoyl-CoA <=> H2O + Crotonyl-CoA | cytosol | 4.2.1.55 | - | -
L-Glutamate:ferredoxin oxidoreductase (transaminating) | 2-Oxoglutarate + L-Glutamine + 2 H+ + 2 Reducedferredoxin => 2 L-Glutamate + 2 Oxidizedferredoxin | cytosol | 1.4.7.1 | - | -